Folate metabolism in Acinetobacter baumannii OIFC032
Subsystem of AGORA2 Acinetobacter baumannii OIFC032, a genome-scale metabolic model of Acinetobacter baumannii OIFC032, version 2.01. It holds 23 reactions and 19 genes.

1. 4-amino-4-deoxychorismate synthase (ADCS), EC 2.6.1.85
   chorismate + L-glutamine -> 4-amino-4-deoxychorismate + L-glutamate  (cytosol)
   Genes: 903890.3.1311_21.peg or 903890.3.1974_22.peg

2. 4-aminobenzoate synthase (ADCL), EC 4.1.3.38
   4-amino-4-deoxychorismate -> 4-Aminobenzoate + proton + Pyruvate  (cytosol)
   Genes: 903890.3.1468.peg

3. dihydropteroate synthase (DHPS), EC 2.5.1.15
   2-Amino-4-hydroxy-6-hydroxymethyl-7,8-dihydropteridine + 4-Aminobenzoate -> Dihydropteroate + Water  (cytosol)
   Genes: ACIN5032_RS17805

4. dihydrofolate synthase (DHFS), EC 6.3.2.12
   ATP + Dihydropteroate + L-glutamate -> ADP + 7,8-Dihydrofolate + proton + hydrogenphosphate  (cytosol)
   Genes: 903890.3.1785_11_19.peg

5. dihydrofolate reductase (DHFOR2), EC 1.5.1.3
   7,8-Dihydrofolate + Nicotinamide adenine dinucleotide phosphate <-> Folate + Nicotinamide adenine dinucleotide phosphate - reduced  (cytosol)
   Genes: ACIN5032_RS06670

6. Dihydrofolate Reductase (DHFR), EC 1.5.1.3
   7,8-Dihydrofolate + proton + Nicotinamide adenine dinucleotide phosphate - reduced <-> Nicotinamide adenine dinucleotide phosphate + 5,6,7,8-Tetrahydrofolate  (cytosol)
   Genes: 903890.3.833_12.peg

7. TetrahydrofolateL-glutamate gamma-ligase (ADP-forming) (FPGS_tm), EC 6.3.2.17
   ATP + L-glutamate + 5,6,7,8-Tetrahydrofolate -> ADP + proton + hydrogenphosphate + Tetrahydrofolyl-[Glu](2)  (cytosol)
   Genes: 903890.3.1785_11_19.peg

8. dihydropteroate synthase (FOLD3), EC 2.5.1.15
   2-Amino-4-hydroxy-6-hydroxymethyl-7,8-dihydropteridine diphosphate + 4-Aminobenzoate -> Dihydropteroate + Diphosphate  (cytosol)
   Genes: 903890.3.1593.peg

9. Folylpolyglutamate Synthetase (10Fthf) (FPGS7), EC 6.3.2.17
   10-Formyltetrahydrofolate + ATP + 4 L-glutamate -> 10-formyltetrahydrofolate-[Glu](5) + ADP + 3 Water + proton + hydrogenphosphate  (cytosol)
   Genes: ACIN5032_RS18740 and ACIN5032_RS18740

10. alkaline phosphatase (Dihydroneopterin) (AKP1), EC 3.1.3.1
   7,8-dihydroneopterin 3-triphosphate(4-) + 3 Water -> Dihydroneopterin + 2 proton + 3 hydrogenphosphate  (cytosol)
   Genes: ACIN5032_RS06705

11. dihydroneopterin aldolase (DHNPA), EC 4.1.2.25
   Dihydroneopterin -> 2-Amino-4-hydroxy-6-hydroxymethyl-7,8-dihydropteridine + glycolaldehyde  (cytosol)
   Genes: 903890.3.3584_7.peg

12. 2-amino-4-hydroxy-6-hydroxymethyldihydropteridine diphosphokinase (HPPK), EC 2.7.6.3
   2-Amino-4-hydroxy-6-hydroxymethyl-7,8-dihydropteridine + ATP -> 2-Amino-4-hydroxy-6-hydroxymethyl-7,8-dihydropteridine diphosphate + AMP + proton  (cytosol)
   Genes: 903890.3.3583.peg or 903890.3.979.peg

13. Meso-diaminopimelate D-dehydrogenase (DAPMDH), EC 1.4.1.16
   meso-2,6-Diaminoheptanedioate + Water + Nicotinamide adenine dinucleotide phosphate <-> proton + L-2-Amino-6-oxopimelate + Nicotinamide adenine dinucleotide phosphate - reduced + Ammonium  (cytosol)
   Genes: 903890.3.1538.peg

14. Dihydroneopterin triphosphate pyrophosphatase (DNTPPA), EC 3.6.1.-
   7,8-dihydroneopterin 3-triphosphate(4-) + Water -> Dihydroneopterin monophosphate + proton + Diphosphate  (cytosol)

15. Dihydroneopterin monophosphate dephosphorylase (DNMPPA), EC 3.6.1.-
   Dihydroneopterin monophosphate + Water -> Dihydroneopterin + hydrogenphosphate  (cytosol)

16. methylenetetrahydrofolate reductase NADPH2 (METFR), EC 1.5.1.20
   5-Methyltetrahydrofolate + Nicotinamide adenine dinucleotide phosphate <-> 2 proton + 5,10-Methylenetetrahydrofolate + Nicotinamide adenine dinucleotide phosphate - reduced  (cytosol)
   Genes: ACIN5032_RS13435 or ACIN5032_RS16370

17. Methylenetetrahydrofolate Dehydrogenase (NADP) (MTHFD), EC 1.5.1.5
   5,10-Methylenetetrahydrofolate + Nicotinamide adenine dinucleotide phosphate <-> 5,10-Methenyltetrahydrofolate + Nicotinamide adenine dinucleotide phosphate - reduced  (cytosol)
   Genes: ACIN5032_RS17770 and ACIN5032_RS17770

18. Methenyltetrahydrofolate Cyclohydrolase (MTHFC), EC 3.5.4.9
   Water + 5,10-Methenyltetrahydrofolate <-> 10-Formyltetrahydrofolate + proton  (cytosol)
   Genes: ACIN5032_RS17770 and ACIN5032_RS17770

19. formyltetrahydrofolate deformylase (FTHFD), EC 3.5.1.10
   10-Formyltetrahydrofolate + Water -> Formate + proton + 5,6,7,8-Tetrahydrofolate  (cytosol)
   Genes: ACIN5032_RS06640

20. GTP 7, 8-8, 9-Dihydrolase (r0120), EC 3.5.4.16
   GTP + Water -> Formamidopyrimidine nucleoside triphosphate  (cytosol)
   Genes: ACIN5032_RS16500

21. Formamidopyrimidine Nucleoside Triphosphate 7, 8-8, 9-Dihydrolase (r0775), EC 3.5.4.16
   Formamidopyrimidine nucleoside triphosphate + Water -> 2,5-Diaminopyrimidine nucleoside triphosphate + Formate + proton  (cytosol)
   Genes: ACIN5032_RS16500

22. GTP 7, 8-8, 9-Dihydrolase (r0777), EC 3.5.4.16
   2,5-Diaminopyrimidine nucleoside triphosphate -> 2,5-Diamino-6-(5-triphosphoryl-3,4-trihydroxy-2-oxopentyl)- amino-4-oxopyrimidine  (cytosol)
   Genes: ACIN5032_RS16500

23. 2-Amino-4-Hydroxy-6- (Erythro-1, 2, 3-Trihydroxypropyl) Dihydropteridine Triphosphate 7, 8-8, 9-Dihydrolase (r0708), EC 3.5.4.16
   7,8-dihydroneopterin 3-triphosphate(4-) + Water -> 2,5-Diamino-6-(5-triphosphoryl-3,4-trihydroxy-2-oxopentyl)- amino-4-oxopyrimidine  (cytosol)
   Genes: ACIN5032_RS16500

Genes: 903890.3.1468.peg, 903890.3.1311_21.peg, 903890.3.1974_22.peg, ACIN5032_RS06705, 903890.3.1538.peg, ACIN5032_RS06670, 903890.3.833_12.peg, 903890.3.1785_11_19.peg, 903890.3.3584_7.peg, ACIN5032_RS17805, 903890.3.1593.peg, ACIN5032_RS18740, ACIN5032_RS06640, 903890.3.3583.peg, 903890.3.979.peg, ACIN5032_RS13435, ACIN5032_RS16370, ACIN5032_RS17770, ACIN5032_RS16500